A KEGG organism pathway
Organism: Pseudodesulfovibrio mercurii (Prokaryotes > Bacteria > Thermodesulfobacteriota > Pseudodesulfovibrio)
Genes are placed on KEGG's reference pathway by orthology. The organism may not use every step.
Only part of this genome's gene assignments is listed here. (part 3 of 6)

Reaction sequence 41 (genes listed for only part of it):
(9) From the product of step 7: D-Erythrose 4-phosphate + D-Fructose 6-phosphate <=> Sedoheptulose 7-phosphate + D-Glyceraldehyde 3-phosphate. Reaction R08575 (DND132_2032), as in step 2 of reaction sequence 15.
(10) From the product of step 8: Sedoheptulose 1,7-bisphosphate <=> Sedoheptulose 7-phosphate. Reaction R01845.
(11) Sedoheptulose 7-phosphate + D-Glyceraldehyde 3-phosphate <=> D-Ribose 5-phosphate + D-Xylulose 5-phosphate. Reaction R01641 (DND132_2007), as in step 3 of reaction sequence 15.
(12) D-Ribose 5-phosphate <=> D-Ribulose 5-phosphate. Reaction R01056 (DND132_2006), as in step 5 of reaction sequence 15.
(13) From the product of step 11: D-Xylulose 5-phosphate <=> D-Ribulose 5-phosphate. Reaction R01529 (DND132_3452), as in step 4 of reaction sequence 15.
(14) D-Ribulose 5-phosphate <=> D-Ribulose 1,5-bisphosphate. Reaction R01523.

Reaction sequence 42 (genes listed for only part of it):
(1) GTP <=> Formamidopyrimidine nucleoside triphosphate. GTP + H2O <=> Formamidopyrimidine nucleoside triphosphate (R00428, EC 3.5.4.16). Catalysed by GTP cyclohydrolase IB: DND132_0033.
(2) Formamidopyrimidine nucleoside triphosphate <=> 2,5-Diaminopyrimidine nucleoside triphosphate. Formamidopyrimidine nucleoside triphosphate + H2O <=> 2,5-Diaminopyrimidine nucleoside triphosphate + Formate (R05046, EC 3.5.4.16). Catalysed by GTP cyclohydrolase IB: DND132_0033.
(3) 2,5-Diaminopyrimidine nucleoside triphosphate <=> 2,5-Diamino-6-(5'-triphosphoryl-3',4'-trihydroxy-2'-oxopentyl)-amino-4-oxopyrimidine (R05048, EC 3.5.4.16). Catalysed by GTP cyclohydrolase IB: DND132_0033.
(4) 2,5-Diamino-6-(5'-triphosphoryl-3',4'-trihydroxy-2'-oxopentyl)-amino-4-oxopyrimidine <=> 7,8-Dihydroneopterin 3'-triphosphate. 7,8-Dihydroneopterin 3'-triphosphate + H2O <=> 2,5-Diamino-6-(5'-triphosphoryl-3',4'-trihydroxy-2'-oxopentyl)-amino-4-oxopyrimidine (R04639, EC 3.5.4.16). Catalysed by GTP cyclohydrolase IB: DND132_0033.
(5) 7,8-Dihydroneopterin 3'-triphosphate <=> Dihydroneopterin phosphate. Reaction R04638.
(6) Dihydroneopterin phosphate <=> 7,8-Dihydroneopterin. Reaction R04621.
  Alternative to steps 5-6: 7,8-Dihydroneopterin 3'-triphosphate <=> 7,8-Dihydroneopterin. 7,8-Dihydroneopterin 3'-triphosphate + 3 H2O <=> 7,8-Dihydroneopterin + 3 Orthophosphate (R04620, EC 3.1.3.1). Catalysed by alkaline phosphatase: DND132_1597.
(7) 7,8-Dihydroneopterin <=> 6-(Hydroxymethyl)-7,8-dihydropterin. Reaction R03504.
(8) 6-(Hydroxymethyl)-7,8-dihydropterin <=> 6-Hydroxymethyl-7,8-dihydropterin diphosphate. ATP + 6-(Hydroxymethyl)-7,8-dihydropterin <=> AMP + 6-Hydroxymethyl-7,8-dihydropterin diphosphate (R03503, EC 2.7.6.3). Catalysed by 2-amino-4-hydroxy-6-hydroxymethyldihydropteridine diphosphokinase: DND132_0459.
(9) From the product of step 7: 6-(Hydroxymethyl)-7,8-dihydropterin <=> Dihydropteroate. 6-(Hydroxymethyl)-7,8-dihydropterin + 4-Aminobenzoate <=> Dihydropteroate + H2O (R03066, EC 2.5.1.15). Catalysed by dihydropteroate synthase: DND132_0878.
(10) From the product of step 8: 6-Hydroxymethyl-7,8-dihydropterin diphosphate <=> Dihydropteroate. 6-Hydroxymethyl-7,8-dihydropterin diphosphate + 4-Aminobenzoate <=> Diphosphate + Dihydropteroate (R03067, EC 2.5.1.15). Catalysed by dihydropteroate synthase: DND132_0878.
(11) Dihydropteroate <=> Dihydrofolate. ATP + Dihydropteroate + L-Glutamate <=> ADP + Orthophosphate + Dihydrofolate (R02237, EC 6.3.2.12, 6.3.2.17). Catalysed by dihydrofolate synthase / folylpolyglutamate synthase: DND132_0953.
(12) Dihydrofolate <=> Tetrahydrofolate. Reaction R00936 or R00939.

Reaction sequence 43 (genes listed for only part of it):
(1) L-Aspartate <=> 4-Phospho-L-aspartate. Reaction R00480 (DND132_0353), as in step 1 of reaction sequence 5.
(2) 4-Phospho-L-aspartate <=> L-Aspartate 4-semialdehyde. Reaction R02291 (DND132_0715), as in step 2 of reaction sequence 5.
(3) L-Aspartate 4-semialdehyde <=> (2S,4S)-4-Hydroxy-2,3,4,5-tetrahydrodipicolinate. Reaction R10147 (DND132_0527), as in step 3 of reaction sequence 5.
(4) (2S,4S)-4-Hydroxy-2,3,4,5-tetrahydrodipicolinate <=> 2,3,4,5-Tetrahydrodipicolinate. Reaction R04198 (DND132_0283), as in step 4 of reaction sequence 5. Alternatively: Reaction R04199 (DND132_0283), as in step 4 of reaction sequence 5.
(5) 2,3,4,5-Tetrahydrodipicolinate <=> N-Succinyl-2-L-amino-6-oxoheptanedioate. Reaction R04365.
(6) N-Succinyl-2-L-amino-6-oxoheptanedioate <=> N-Succinyl-LL-2,6-diaminoheptanedioate. N-Succinyl-LL-2,6-diaminoheptanedioate + 2-Oxoglutarate <=> N-Succinyl-2-L-amino-6-oxoheptanedioate + L-Glutamate (R04475, EC 2.6.1.17). Catalysed by acetylornithine/N-succinyldiaminopimelate aminotransferase: DND132_0492.
(7) N-Succinyl-LL-2,6-diaminoheptanedioate <=> LL-2,6-Diaminoheptanedioate. N-Succinyl-LL-2,6-diaminoheptanedioate + H2O <=> Succinate + LL-2,6-Diaminoheptanedioate (R02734, EC 3.5.1.18). Catalysed by succinyl-diaminopimelate desuccinylase: DND132_0518.
(8) LL-2,6-Diaminoheptanedioate <=> meso-2,6-Diaminoheptanedioate. Reaction R02735 (DND132_1898), as in step 6 of reaction sequence 5.
(9) meso-2,6-Diaminoheptanedioate <=> L-Lysine. Reaction R00451 (DND132_0468), as in step 7 of reaction sequence 5.

Reaction sequence 44 (genes listed for only part of it):
(1) GTP <=> 2,5-Diamino-6-(5-phospho-D-ribosylamino)pyrimidin-4(3H)-one. GTP + 4 H2O <=> Formate + 2,5-Diamino-6-(5-phospho-D-ribosylamino)pyrimidin-4(3H)-one + 2 Orthophosphate (R00425, EC 3.5.4.25). Catalysed by 3,4-dihydroxy 2-butanone 4-phosphate synthase / GTP cyclohydrolase II: DND132_1684.
(2) 2,5-Diamino-6-(5-phospho-D-ribosylamino)pyrimidin-4(3H)-one <=> 5-Amino-6-(5'-phosphoribosylamino)uracil. 2,5-Diamino-6-(5-phospho-D-ribosylamino)pyrimidin-4(3H)-one + H2O <=> 5-Amino-6-(5'-phosphoribosylamino)uracil + Ammonia (R03459, EC 3.5.4.26). Catalysed by diaminohydroxyphosphoribosylaminopyrimidine deaminase / 5-amino-6-(5-phosphoribosylamino)uracil reductase: DND132_1677.
(3) 5-Amino-6-(5'-phosphoribosylamino)uracil <=> 5-Amino-6-(5'-phospho-D-ribitylamino)uracil. 5-Amino-6-(5'-phospho-D-ribitylamino)uracil + NADP+ <=> 5-Amino-6-(5'-phosphoribosylamino)uracil + NADPH + H+ (R03458, EC 1.1.1.193). Catalysed by diaminohydroxyphosphoribosylaminopyrimidine deaminase / 5-amino-6-(5-phosphoribosylamino)uracil reductase: DND132_1677.
(4) 5-Amino-6-(5'-phospho-D-ribitylamino)uracil <=> 5-Amino-6-(1-D-ribitylamino)uracil. Reaction R07280.
(5) New starting compound: D-Ribulose 5-phosphate <=> L-3,4-Dihydroxybutan-2-one 4-phosphate. D-Ribulose 5-phosphate <=> L-3,4-Dihydroxybutan-2-one 4-phosphate + Formate (R07281, EC 4.1.99.12). Catalysed by 3,4-dihydroxy 2-butanone 4-phosphate synthase: DND132_1733; 3,4-dihydroxy 2-butanone 4-phosphate synthase / GTP cyclohydrolase II: DND132_1684.
(6) 5-Amino-6-(1-D-ribitylamino)uracil + L-3,4-Dihydroxybutan-2-one 4-phosphate <=> 6,7-Dimethyl-8-(D-ribityl)lumazine. 5-Amino-6-(1-D-ribitylamino)uracil + L-3,4-Dihydroxybutan-2-one 4-phosphate <=> 6,7-Dimethyl-8-(D-ribityl)lumazine + 2 H2O + Orthophosphate (R04457, EC 2.5.1.78). Catalysed by 6,7-dimethyl-8-ribityllumazine synthase: DND132_1683.
(7) 6,7-Dimethyl-8-(D-ribityl)lumazine <=> Riboflavin. 2 6,7-Dimethyl-8-(D-ribityl)lumazine <=> Riboflavin + 5-Amino-6-(1-D-ribitylamino)uracil (R00066, EC 2.5.1.9). Catalysed by riboflavin synthase: DND132_1679.
(8) Riboflavin <=> FMN. ATP + Riboflavin <=> ADP + FMN (R00549, EC 2.7.1.26). Catalysed by riboflavin kinase / FMN adenylyltransferase: DND132_3172.
(9) FMN <=> FAD. ATP + FMN <=> Diphosphate + FAD (R00161, EC 2.7.7.2). Catalysed by riboflavin kinase / FMN adenylyltransferase: DND132_3172.

Reaction sequence 45 (genes listed for only part of it):
(1) 5-Phospho-alpha-D-ribose 1-diphosphate <=> 1-(5-Phospho-D-ribosyl)-ATP. 1-(5-Phospho-D-ribosyl)-ATP + Diphosphate <=> ATP + 5-Phospho-alpha-D-ribose 1-diphosphate (R01071, EC 2.4.2.17). Catalysed by ATP phosphoribosyltransferase: DND132_1994.
(2) 1-(5-Phospho-D-ribosyl)-ATP <=> Phosphoribosyl-AMP. Reaction R04035.
(3) Phosphoribosyl-AMP <=> 5-(5-Phospho-D-ribosylaminoformimino)-1-(5-phosphoribosyl)-imidazole-4-carboxamide. Phosphoribosyl-AMP + H2O <=> 5-(5-Phospho-D-ribosylaminoformimino)-1-(5-phosphoribosyl)-imidazole-4-carboxamide (R04037, EC 3.5.4.19). Catalysed by phosphoribosyl-AMP cyclohydrolase: DND132_1995.
(4) 5-(5-Phospho-D-ribosylaminoformimino)-1-(5-phosphoribosyl)-imidazole-4-carboxamide <=> N-(5'-Phospho-D-1'-ribulosylformimino)-5-amino-1-(5''-phospho-D-ribosyl)-4-imidazolecarboxamide (R04640, EC 5.3.1.16). Catalysed by phosphoribosylformimino-5-aminoimidazole carboxamide ribotide isomerase: DND132_3321.
(5) N-(5'-Phospho-D-1'-ribulosylformimino)-5-amino-1-(5''-phospho-D-ribosyl)-4-imidazolecarboxamide <=> D-erythro-1-(Imidazol-4-yl)glycerol 3-phosphate. N-(5'-Phospho-D-1'-ribulosylformimino)-5-amino-1-(5''-phospho-D-ribosyl)-4-imidazolecarboxamide + L-Glutamine <=> D-erythro-1-(Imidazol-4-yl)glycerol 3-phosphate + 1-(5'-Phosphoribosyl)-5-amino-4-imidazolecarboxamide + L-Glutamate (R04558, EC 4.3.2.10). Catalysed by imidazole glycerol-phosphate synthase subunit HisF: DND132_0650; imidazole glycerol-phosphate synthase subunit HisH: DND132_0649.
(6) D-erythro-1-(Imidazol-4-yl)glycerol 3-phosphate <=> 3-(Imidazol-4-yl)-2-oxopropyl phosphate. D-erythro-1-(Imidazol-4-yl)glycerol 3-phosphate <=> 3-(Imidazol-4-yl)-2-oxopropyl phosphate + H2O (R03457, EC 4.2.1.19). Catalysed by imidazoleglycerol-phosphate dehydratase: DND132_3319.
(7) 3-(Imidazol-4-yl)-2-oxopropyl phosphate <=> L-Histidinol phosphate. L-Histidinol phosphate + 2-Oxoglutarate <=> 3-(Imidazol-4-yl)-2-oxopropyl phosphate + L-Glutamate (R03243, EC 2.6.1.9). Catalysed by histidinol-phosphate aminotransferase: DND132_2658, DND132_3132.
(8) L-Histidinol phosphate <=> L-Histidinol. Reaction R03013.
(9) L-Histidinol <=> L-Histidinal. L-Histidinol + NAD+ <=> L-Histidinal + NADH + H+ (R03012, EC 1.1.1.23). Catalysed by histidinol dehydrogenase: DND132_0903.
(10) L-Histidinal <=> L-Histidine. L-Histidinal + H2O + NAD+ <=> L-Histidine + NADH + H+ (R01163, EC 1.1.1.23). Catalysed by histidinol dehydrogenase: DND132_0903.

Reaction sequence 46:
(1) ADP <=> dADP. dADP + Thioredoxin disulfide + H2O <=> Thioredoxin + ADP (R02017, EC 1.17.4.1). Catalysed by ribonucleoside-diphosphate reductase alpha chain: DND132_2615.
(2) dADP <=> dATP. ATP + dADP <=> ADP + dATP (R01137, EC 2.7.4.6). Catalysed by nucleoside-diphosphate kinase: DND132_0503.
(3) New starting compound: GDP <=> dGDP. dGDP + Thioredoxin disulfide + H2O <=> GDP + Thioredoxin (R02019, EC 1.17.4.1). Catalysed by ribonucleoside-diphosphate reductase alpha chain: DND132_2615.
(4) dGDP <=> dGTP. ATP + dGDP <=> ADP + dGTP (R01857, EC 2.7.4.6). Catalysed by nucleoside-diphosphate kinase: DND132_0503.
(5) New starting compound: CDP <=> dCDP. dCDP + Thioredoxin disulfide + H2O <=> Thioredoxin + CDP (R02024, EC 1.17.4.1). Catalysed by ribonucleoside-diphosphate reductase alpha chain: DND132_2615.
(6) dCDP <=> dCTP. ATP + dCDP <=> ADP + dCTP (R02326, EC 2.7.4.6). Catalysed by nucleoside-diphosphate kinase: DND132_0503.
(7) New starting compound: UDP <=> dUDP. dUDP + Thioredoxin disulfide + H2O <=> Thioredoxin + UDP (R02018, EC 1.17.4.1). Catalysed by ribonucleoside-diphosphate reductase alpha chain: DND132_2615.
(8) dUDP <=> dUTP. ATP + dUDP <=> ADP + dUTP (R02331, EC 2.7.4.6). Catalysed by nucleoside-diphosphate kinase: DND132_0503.

Reaction sequence 47 (genes listed for only part of it):
(1) UDP-N-acetyl-alpha-D-glucosamine <=> UDP-3-O-(3-hydroxytetradecanoyl)-N-acetylglucosamine. (3R)-3-Hydroxytetradecanoyl-[acyl-carrier protein] + UDP-N-acetyl-alpha-D-glucosamine <=> Acyl-carrier protein + UDP-3-O-(3-hydroxytetradecanoyl)-N-acetylglucosamine (R04567, EC 2.3.1.129). Catalysed by UDP-N-acetylglucosamine acyltransferase: DND132_0623.
(2) UDP-3-O-(3-hydroxytetradecanoyl)-N-acetylglucosamine <=> UDP-3-O-(3-hydroxytetradecanoyl)-D-glucosamine. UDP-3-O-(3-hydroxytetradecanoyl)-N-acetylglucosamine + H2O <=> UDP-3-O-(3-hydroxytetradecanoyl)-D-glucosamine + Acetate (R04587, EC 3.5.1.108). Catalysed by UDP-3-O-[3-hydroxymyristoyl] N-acetylglucosamine deacetylase: DND132_0669.
(3) UDP-3-O-(3-hydroxytetradecanoyl)-D-glucosamine <=> UDP-2,3-bis(3-hydroxytetradecanoyl)glucosamine. UDP-3-O-(3-hydroxytetradecanoyl)-D-glucosamine + (3R)-3-Hydroxytetradecanoyl-[acyl-carrier protein] <=> UDP-2,3-bis(3-hydroxytetradecanoyl)glucosamine + Acyl-carrier protein (R04550, EC 2.3.1.191). Catalysed by UDP-3-O-[3-hydroxymyristoyl] glucosamine N-acyltransferase: DND132_0625.
(4) UDP-2,3-bis(3-hydroxytetradecanoyl)glucosamine <=> Lipid X. UDP-2,3-bis(3-hydroxytetradecanoyl)glucosamine + H2O <=> UMP + Lipid X (R04549, EC 3.6.1.54). Catalysed by UDP-2,3-diacylglucosamine hydrolase: DND132_0622.
(5) UDP-2,3-bis(3-hydroxytetradecanoyl)glucosamine + Lipid X <=> Lipid A disaccharide. UDP-2,3-bis(3-hydroxytetradecanoyl)glucosamine + Lipid X <=> UDP + Lipid A disaccharide (R04606, EC 2.4.1.182). Catalysed by lipid-A-disaccharide synthase: DND132_1258, DND132_3280.
(6) Lipid A disaccharide <=> 2,3,2'3'-Tetrakis(3-hydroxytetradecanoyl)-D-glucosaminyl-1,6-beta-D-glucosamine 1,4'-bisphosphate. ATP + Lipid A disaccharide <=> ADP + 2,3,2'3'-Tetrakis(3-hydroxytetradecanoyl)-D-glucosaminyl-1,6-beta-D-glucosamine 1,4'-bisphosphate (R04657, EC 2.7.1.130). Catalysed by tetraacyldisaccharide 4'-kinase: DND132_1593.
(7) 2,3,2'3'-Tetrakis(3-hydroxytetradecanoyl)-D-glucosaminyl-1,6-beta-D-glucosamine 1,4'-bisphosphate <=> 3-Deoxy-D-manno-octulosonyl-lipid IV(A). 2,3,2'3'-Tetrakis(3-hydroxytetradecanoyl)-D-glucosaminyl-1,6-beta-D-glucosamine 1,4'-bisphosphate + CMP-3-deoxy-D-manno-octulosonate <=> 3-Deoxy-D-manno-octulosonyl-lipid IV(A) + CMP (R04658, EC 2.4.99.12). Catalysed by 3-deoxy-D-manno-octulosonic-acid transferase: DND132_3378.
(8) 3-Deoxy-D-manno-octulosonyl-lipid IV(A) <=> KDO2-lipid IVA. 3-Deoxy-D-manno-octulosonyl-lipid IV(A) + CMP-3-deoxy-D-manno-octulosonate <=> KDO2-lipid IVA + CMP (R05074, EC 2.4.99.13). Catalysed by 3-deoxy-D-manno-octulosonic-acid transferase: DND132_3378.
(9) KDO2-lipid IVA <=> Lauroyl-KDO2-lipid IV(A). Reaction R05146.
(10) Lauroyl-KDO2-lipid IV(A) <=> KDO2-lipid A. Reaction R05075.

Reaction sequence 48 (genes listed for only part of it):
(1) Cob(II)yrinate a,c diamide <=> Adenosyl cobyrinate a,c diamide. Reaction R12184.
(2) Adenosyl cobyrinate a,c diamide <=> Adenosyl cobyrinate hexaamide. Adenosyl cobyrinate a,c diamide + 4 L-Glutamine + 4 ATP + 4 H2O <=> Adenosyl cobyrinate hexaamide + 4 L-Glutamate + 4 Orthophosphate + 4 ADP (R05225, EC 6.3.5.10). Catalysed by adenosylcobyric acid synthase: DND132_1714.
(3) Adenosyl cobyrinate hexaamide <=> Adenosyl cobinamide. ATP + Adenosyl cobyrinate hexaamide + (R)-1-Aminopropan-2-ol <=> ADP + Orthophosphate + Adenosyl cobinamide (R07302, EC 6.3.1.10). Catalysed by adenosylcobinamide-phosphate synthase: DND132_0505.
(4) Adenosyl cobinamide <=> Adenosyl cobinamide phosphate. Adenosyl cobinamide + ATP <=> Adenosyl cobinamide phosphate + ADP (R05221, EC 2.7.1.156). Catalysed by adenosylcobinamide kinase / adenosylcobinamide-phosphate guanylyltransferase: DND132_1144. Alternatively: Adenosyl cobinamide + GTP <=> Adenosyl cobinamide phosphate + GDP (R06558, EC 2.7.1.156). Catalysed by adenosylcobinamide kinase / adenosylcobinamide-phosphate guanylyltransferase: DND132_1144.
  Alternative to steps 3-4: Adenosyl cobyrinate hexaamide <=> Adenosyl cobinamide phosphate. Adenosyl cobyrinate hexaamide + D-1-Aminopropan-2-ol O-phosphate + ATP <=> Adenosyl cobinamide phosphate + ADP + Orthophosphate (R06529, EC 6.3.1.10). Catalysed by adenosylcobinamide-phosphate synthase: DND132_0505.
(5) Adenosyl cobinamide phosphate <=> Adenosine-GDP-cobinamide. Adenosyl cobinamide phosphate + GTP <=> Adenosine-GDP-cobinamide + Diphosphate (R05222, EC 2.7.7.62). Catalysed by adenosylcobinamide kinase / adenosylcobinamide-phosphate guanylyltransferase: DND132_1144.
(6) New starting compound: Dimethylbenzimidazole <=> N1-(5-Phospho-alpha-D-ribosyl)-5,6-dimethylbenzimidazole. Nicotinate D-ribonucleotide + Dimethylbenzimidazole <=> Nicotinate + N1-(5-Phospho-alpha-D-ribosyl)-5,6-dimethylbenzimidazole + H+ (R04148, EC 2.4.2.21). Catalysed by nicotinate-nucleotide--dimethylbenzimidazole phosphoribosyltransferase: DND132_1697.
(7) N1-(5-Phospho-alpha-D-ribosyl)-5,6-dimethylbenzimidazole <=> alpha-Ribazole. Reaction R04594.
(8) Adenosine-GDP-cobinamide + alpha-Ribazole <=> Cobamide coenzyme. Cobamide coenzyme + GMP <=> Adenosine-GDP-cobinamide + alpha-Ribazole (R05223, EC 2.7.8.26). Catalysed by adenosylcobinamide-GDP ribazoletransferase: DND132_1726.

Reaction sequence 49 (genes listed for only part of it):
(1) Malonyl-[acyl-carrier protein] <=> Malonyl-[acp] methyl ester. Reaction R09543.
(2) Malonyl-[acp] methyl ester <=> 3-Ketoglutaryl-[acp] methyl ester. Malonyl-[acp] methyl ester + Malonyl-[acyl-carrier protein] <=> 3-Ketoglutaryl-[acp] methyl ester + CO2 + Acyl-carrier protein (R10115, EC 2.3.1.179). Catalysed by 3-oxoacyl-[acyl-carrier-protein] synthase II: DND132_1654.
(3) 3-Ketoglutaryl-[acp] methyl ester <=> 3-Hydroxyglutaryl-[acp] methyl ester. 3-Ketoglutaryl-[acp] methyl ester + NADPH + H+ <=> 3-Hydroxyglutaryl-[acp] methyl ester + NADP+ (R10116, EC 1.1.1.100). Catalysed by 3-oxoacyl-[acyl-carrier protein] reductase: DND132_1656.
(4) 3-Hydroxyglutaryl-[acp] methyl ester <=> Enoylglutaryl-[acp] methyl ester. 3-Hydroxyglutaryl-[acp] methyl ester <=> Enoylglutaryl-[acp] methyl ester + H2O (R10117, EC 4.2.1.59). Catalysed by 3-hydroxyacyl-[acyl-carrier-protein] dehydratase: DND132_0624.
(5) Enoylglutaryl-[acp] methyl ester <=> Glutaryl-[acp] methyl ester. Enoylglutaryl-[acp] methyl ester + NADPH + H+ <=> Glutaryl-[acp] methyl ester + NADP+ (R10118, EC 1.3.1.10). Catalysed by enoyl-[acyl-carrier protein] reductase I: DND132_2290.
(6) Glutaryl-[acp] methyl ester <=> 3-Ketopimeloyl-[acp] methyl ester. Glutaryl-[acp] methyl ester + Malonyl-[acyl-carrier protein] <=> 3-Ketopimeloyl-[acp] methyl ester + CO2 + Acyl-carrier protein (R10119, EC 2.3.1.179). Catalysed by 3-oxoacyl-[acyl-carrier-protein] synthase II: DND132_1654.
(7) 3-Ketopimeloyl-[acp] methyl ester <=> 3-Hydroxypimeloyl-[acp] methyl ester. 3-Ketopimeloyl-[acp] methyl ester + NADPH + H+ <=> 3-Hydroxypimeloyl-[acp] methyl ester + NADP+ (R10120, EC 1.1.1.100). Catalysed by 3-oxoacyl-[acyl-carrier protein] reductase: DND132_1656.
(8) 3-Hydroxypimeloyl-[acp] methyl ester <=> Enoylpimeloyl-[acp] methyl ester. 3-Hydroxypimeloyl-[acp] methyl ester <=> Enoylpimeloyl-[acp] methyl ester + H2O (R10121, EC 4.2.1.59). Catalysed by 3-hydroxyacyl-[acyl-carrier-protein] dehydratase: DND132_0624.
(9) Enoylpimeloyl-[acp] methyl ester <=> Pimeloyl-[acyl-carrier protein] methyl ester. Enoylpimeloyl-[acp] methyl ester + NADPH + H+ <=> Pimeloyl-[acyl-carrier protein] methyl ester + NADP+ (R10122, EC 1.3.1.10). Catalysed by enoyl-[acyl-carrier protein] reductase I: DND132_2290.
(10) Pimeloyl-[acyl-carrier protein] methyl ester <=> Pimeloyl-[acyl-carrier protein]. Reaction R09725.

Reaction sequence 50 (genes listed for only part of it):
(1) Sulfur-carrier protein <=> Adenylyl-[sulfur-carrier protein]. Sulfur-carrier protein + ATP <=> Adenylyl-[sulfur-carrier protein] + Diphosphate (R07459, EC 2.7.7.73). Catalysed by sulfur carrier protein ThiS adenylyltransferase: DND132_0865.
(2) Adenylyl-[sulfur-carrier protein] <=> Thiocarboxy-[sulfur-carrier protein]. Reaction R07461.
(3) New starting compound: L-Tyrosine <=> Iminoglycine. L-Tyrosine + S-Adenosyl-L-methionine + Reduced acceptor <=> Iminoglycine + 4-Cresol + 5'-Deoxyadenosine + L-Methionine + Acceptor (R10246, EC 4.1.99.19). Catalysed by 2-iminoacetate synthase: DND132_0866.
(4) 1-Deoxy-D-xylulose 5-phosphate + Iminoglycine + Thiocarboxy-[sulfur-carrier protein] <=> 2-[(2R,5Z)-2-Carboxy-4-methylthiazol-5(2H)-ylidene]ethyl phosphate. 1-Deoxy-D-xylulose 5-phosphate + Iminoglycine + Thiocarboxy-[sulfur-carrier protein] <=> 2-[(2R,5Z)-2-Carboxy-4-methylthiazol-5(2H)-ylidene]ethyl phosphate + Sulfur-carrier protein + 2 H2O (R10247, EC 2.8.1.10). Catalysed by thiazole synthase: DND132_0867.
(5) 2-[(2R,5Z)-2-Carboxy-4-methylthiazol-5(2H)-ylidene]ethyl phosphate <=> 2-(2-Carboxy-4-methylthiazol-5-yl)ethyl phosphate. Reaction R09977.
(6) New starting compound: Aminoimidazole ribotide <=> 4-Amino-2-methyl-5-(phosphooxymethyl)pyrimidine. Aminoimidazole ribotide + S-Adenosyl-L-methionine <=> 4-Amino-2-methyl-5-(phosphooxymethyl)pyrimidine + 5'-Deoxyadenosine + L-Methionine + Formate + CO (R03472, EC 4.1.99.17). Catalysed by phosphomethylpyrimidine synthase: DND132_0863.
(7) 4-Amino-2-methyl-5-(phosphooxymethyl)pyrimidine <=> 4-Amino-5-hydroxymethyl-2-methylpyrimidine diphosphate. Reaction R04509 (DND132_0246), as in step 3 of reaction sequence 26.
(8) 4-Amino-5-hydroxymethyl-2-methylpyrimidine diphosphate + 2-(2-Carboxy-4-methylthiazol-5-yl)ethyl phosphate <=> Thiamin monophosphate. 4-Amino-5-hydroxymethyl-2-methylpyrimidine diphosphate + 2-(2-Carboxy-4-methylthiazol-5-yl)ethyl phosphate <=> Thiamin monophosphate + Diphosphate + CO2 (R10712, EC 2.5.1.3). Catalysed by thiamine-phosphate pyrophosphorylase: DND132_0636, DND132_0864; hydroxymethylpyrimidine kinase / phosphomethylpyrimidine kinase / thiamine-phosphate diphosphorylase: DND132_0246.
(9) Thiamin monophosphate <=> Thiamin diphosphate. ATP + Thiamin monophosphate <=> ADP + Thiamin diphosphate (R00617, EC 2.7.4.16). Catalysed by thiamine-monophosphate kinase: DND132_0329.

Reaction sequence 51 (genes listed for only part of it):
(1) L-Aspartate <=> 4-Phospho-L-aspartate. Reaction R00480 (DND132_0353), as in step 1 of reaction sequence 5.
(2) 4-Phospho-L-aspartate <=> L-Aspartate 4-semialdehyde. Reaction R02291 (DND132_0715), as in step 2 of reaction sequence 5.
(3) L-Aspartate 4-semialdehyde <=> L-Homoserine. L-Homoserine + NAD+ <=> L-Aspartate 4-semialdehyde + NADH + H+ (R01773, EC 1.1.1.3). Catalysed by homoserine dehydrogenase: DND132_0582. Alternatively: L-Homoserine + NADP+ <=> L-Aspartate 4-semialdehyde + NADPH + H+ (R01775, EC 1.1.1.3). Catalysed by homoserine dehydrogenase: DND132_0582.
(4) L-Homoserine <=> O-Succinyl-L-homoserine. Succinyl-CoA + L-Homoserine <=> CoA + O-Succinyl-L-homoserine (R01777, EC 2.3.1.46). Catalysed by homoserine O-acetyltransferase/O-succinyltransferase: DND132_2501.
(5) O-Succinyl-L-homoserine <=> L-Cystathionine. O-Succinyl-L-homoserine + L-Cysteine <=> L-Cystathionine + Succinate (R03260, EC 2.5.1.48). Catalysed by cystathionine gamma-synthase: DND132_2141.
(6) From the product of step 3: L-Homoserine <=> O-Phospho-L-homoserine. Reaction R01771.
(7) O-Phospho-L-homoserine <=> L-Cystathionine. Reaction R13363.
(8) L-Cystathionine <=> L-Homocysteine. Reaction R01286.
(9) L-Homocysteine <=> L-Methionine. 5-Methyltetrahydrofolate + L-Homocysteine <=> Tetrahydrofolate + L-Methionine (R00946, EC 2.1.1.13). Catalysed by 5-methyltetrahydrofolate--homocysteine methyltransferase: DND132_2001.

Reaction sequence 52 (genes listed for only part of it):
(1) L-Glutamyl-tRNA(Glu) <=> (S)-4-Amino-5-oxopentanoate. L-Glutamyl-tRNA(Glu) + NADPH + H+ <=> (S)-4-Amino-5-oxopentanoate + tRNA(Glu) + NADP+ (R04109, EC 1.2.1.70). Catalysed by glutamyl-tRNA reductase: DND132_0475.
(2) (S)-4-Amino-5-oxopentanoate <=> 5-Aminolevulinate. 5-Aminolevulinate <=> (S)-4-Amino-5-oxopentanoate (R02272, EC 5.4.3.8). Catalysed by glutamate-1-semialdehyde 2,1-aminomutase: DND132_2675.
(3) 5-Aminolevulinate <=> Porphobilinogen. 2 5-Aminolevulinate <=> Porphobilinogen + 2 H2O (R00036, EC 4.2.1.24). Catalysed by porphobilinogen synthase: DND132_3456.
(4) Porphobilinogen <=> Hydroxymethylbilane. 4 Porphobilinogen + H2O <=> Hydroxymethylbilane + 4 Ammonia (R00084, EC 2.5.1.61). Catalysed by hydroxymethylbilane synthase: DND132_1695.
(5) Hydroxymethylbilane <=> Uroporphyrinogen III. Hydroxymethylbilane <=> Uroporphyrinogen III + H2O (R03165, EC 4.2.1.75). Catalysed by uroporphyrinogen III methyltransferase / synthase: DND132_2048.
(6) Uroporphyrinogen III <=> Precorrin 2. Reaction R03194 (DND132_2048), as in step 1 of reaction sequence 38.
(7) Precorrin 2 <=> Sirohydrochlorin. Reaction R03947 (DND132_0473), as in step 2 of reaction sequence 38.
(8) Sirohydrochlorin <=> Siroheme. Reaction R02864.

Reaction sequence 53 (genes listed for only part of it):
(1) Uroporphyrinogen III <=> Precorrin 2. Reaction R03194 (DND132_2048), as in step 1 of reaction sequence 38.
(2) Precorrin 2 <=> Precorrin 3A. S-Adenosyl-L-methionine + Precorrin 2 <=> S-Adenosyl-L-homocysteine + Precorrin 3A + H+ (R03948, EC 2.1.1.130). Catalysed by precorrin-2/cobalt-factor-2 C20-methyltransferase: DND132_3362.
(3) Precorrin 3A <=> Precorrin 3B. Reaction R05217.
(4) Precorrin 3B <=> Precorrin 4. S-Adenosyl-L-methionine + Precorrin 3B <=> S-Adenosyl-L-homocysteine + Precorrin 4 (R05180, EC 2.1.1.131). Catalysed by precorrin-3B C17-methyltransferase / cobalt-factor III methyltransferase: DND132_2677.
(5) Precorrin 4 <=> Precorrin 5. S-Adenosyl-L-methionine + Precorrin 4 <=> S-Adenosyl-L-homocysteine + Precorrin 5 (R05181, EC 2.1.1.133). Catalysed by precorrin-4/cobalt-precorrin-4 C11-methyltransferase: DND132_2043.
(6) Precorrin 5 <=> Precorrin 6X. Reaction R05219.
(7) Precorrin 6X <=> Precorrin 6Y. Reaction R05150.
(8) Precorrin 6Y <=> Precorrin 8X. 2 S-Adenosyl-L-methionine + Precorrin 6Y <=> 2 S-Adenosyl-L-homocysteine + Precorrin 8X + CO2 (R05149, EC 2.1.1.132). Catalysed by precorrin-6B C5,15-methyltransferase / cobalt-precorrin-6B C5,C15-methyltransferase: DND132_2033.
(9) Precorrin 8X <=> Hydrogenobyrinate (R05177, EC 5.4.99.61). Catalysed by precorrin-8X/cobalt-precorrin-8 methylmutase: DND132_0122.
(10) Hydrogenobyrinate <=> Hydrogenobyrinate a,c diamide. Hydrogenobyrinate + 2 L-Glutamine + 2 ATP + 2 H2O <=> Hydrogenobyrinate a,c diamide + 2 Orthophosphate + 2 L-Glutamate + 2 ADP (R05224, EC 6.3.5.9). Catalysed by cobyrinic acid a,c-diamide synthase: DND132_2058, DND132_2812.
(11) Hydrogenobyrinate a,c diamide <=> Cob(II)yrinate a,c diamide. Reaction R05227.

Reaction sequence 54:
(1) L-Glutamine <=> Carbamoyl phosphate. 2 ATP + L-Glutamine + HCO3- + H2O <=> 2 ADP + Orthophosphate + L-Glutamate + Carbamoyl phosphate (R00575, EC 6.3.5.5). Catalysed by carbamoyl-phosphate synthase large subunit: DND132_0936, DND132_2441; carbamoyl-phosphate synthase small subunit: DND132_3376.
(2) Carbamoyl phosphate <=> N-Carbamoyl-L-aspartate. Carbamoyl phosphate + L-Aspartate <=> Orthophosphate + N-Carbamoyl-L-aspartate (R01397, EC 2.1.3.2). Catalysed by aspartate carbamoyltransferase catalytic subunit: DND132_2447.
(3) N-Carbamoyl-L-aspartate <=> (S)-Dihydroorotate. (S)-Dihydroorotate + H2O <=> N-Carbamoyl-L-aspartate (R01993, EC 3.5.2.3). Catalysed by dihydroorotase: DND132_2448, DND132_2794.
(4) (S)-Dihydroorotate <=> Orotate. (S)-Dihydroorotate + NAD+ <=> Orotate + H+ + NADH (R01869, EC 1.3.1.14). Catalysed by dihydroorotate dehydrogenase (NAD+) catalytic subunit: DND132_0926, DND132_2790.
(5) Orotate + 5-Phospho-alpha-D-ribose 1-diphosphate <=> Orotidine 5'-phosphate. Orotidine 5'-phosphate + Diphosphate <=> Orotate + 5-Phospho-alpha-D-ribose 1-diphosphate (R01870, EC 2.4.2.10). Catalysed by orotate phosphoribosyltransferase: DND132_2793.
(6) Orotidine 5'-phosphate <=> UMP. Orotidine 5'-phosphate <=> UMP + CO2 (R00965, EC 4.1.1.23). Catalysed by orotidine-5'-phosphate decarboxylase: DND132_3352.

Reaction sequence 55:
(1) UDP <=> dUDP. Reaction R02018 (DND132_2615), as in step 7 of reaction sequence 46.
(2) dUDP <=> dUTP. Reaction R02331 (DND132_0503), as in step 8 of reaction sequence 46.
(3) dUTP <=> dUMP. dUTP + H2O <=> dUMP + Diphosphate (R02100, EC 3.6.1.23). Catalysed by dUTP diphosphatase: DND132_0491.
(4) dUMP <=> dTMP. 5,10-Methylenetetrahydrofolate + dUMP + NADPH + H+ <=> Tetrahydrofolate + dTMP + NADP+ (R06613, EC 2.1.1.148). Catalysed by thymidylate synthase (FAD): DND132_3470.
(5) dTMP <=> dTDP. ATP + dTMP <=> ADP + dTDP (R02094, EC 2.7.4.9). Catalysed by dTMP kinase: DND132_0348.
(6) dTDP <=> dTTP. ATP + dTDP <=> ADP + dTTP (R02093, EC 2.7.4.6). Catalysed by nucleoside-diphosphate kinase: DND132_0503.

Reaction sequence 56 (genes listed for only part of it):
(1) Phosphoenolpyruvate + D-Erythrose 4-phosphate <=> 2-Dehydro-3-deoxy-D-arabino-heptonate 7-phosphate. Reaction R01826.
(2) 2-Dehydro-3-deoxy-D-arabino-heptonate 7-phosphate <=> 3-Dehydroquinate. Reaction R03083.
(3) 3-Dehydroquinate <=> 3-Dehydroshikimate. 3-Dehydroquinate <=> 3-Dehydroshikimate + H2O (R03084, EC 4.2.1.10). Catalysed by 3-dehydroquinate dehydratase II: DND132_0435.
(4) 3-Dehydroshikimate <=> Shikimate. Reaction R02413.
(5) Shikimate <=> Shikimate 3-phosphate. ATP + Shikimate <=> ADP + Shikimate 3-phosphate (R02412, EC 2.7.1.71). Catalysed by shikimate kinase: DND132_0827, DND132_1701.
(6) Shikimate 3-phosphate <=> 5-O-(1-Carboxyvinyl)-3-phosphoshikimate. Phosphoenolpyruvate + Shikimate 3-phosphate <=> Orthophosphate + 5-O-(1-Carboxyvinyl)-3-phosphoshikimate (R03460, EC 2.5.1.19). Catalysed by 3-phosphoshikimate 1-carboxyvinyltransferase: DND132_2637, DND132_3200.
(7) 5-O-(1-Carboxyvinyl)-3-phosphoshikimate <=> Chorismate. 5-O-(1-Carboxyvinyl)-3-phosphoshikimate <=> Chorismate + Orthophosphate (R01714, EC 4.2.3.5). Catalysed by chorismate synthase: DND132_0824.

Reaction sequence 57 (genes listed for only part of it):
(1) Uracil <=> 5,6-Dihydrouracil. Reaction R00978 or R00977.
(2) 5,6-Dihydrouracil <=> 3-Ureidopropionate. 5,6-Dihydrouracil + H2O <=> 3-Ureidopropionate (R02269, EC 3.5.2.2). Catalysed by dihydropyrimidinase: DND132_1345.
(3) 3-Ureidopropionate <=> beta-Alanine. 3-Ureidopropionate + H2O <=> beta-Alanine + CO2 + Ammonia (R00905, EC 3.5.1.6). Catalysed by beta-ureidopropionase / N-carbamoyl-L-amino-acid hydrolase: DND132_1268, DND132_2795.
(4) New starting compound: Thymine <=> (R)-5,6-Dihydrothymine. Reaction R01415 or R11026.

The pathway described above: Metabolic pathways - Pseudodesulfovibrio mercurii
KEGG pathway ddn01100
